Fatty acid activation in an organism or community that the file does not name
Subsystem of P1_H3 (Mvgnu/glyclact), a genome-scale metabolic model of an organism or community that the file does not name. It holds 3 reactions and 4 genes.
The model file names no subsystems; reactions are grouped by the subsystem or pathway that their identifiers have in BiGG, VMH, KEGG or MetaCyc, so a group may be only a fragment of its pathway.

1. Fatty acid  CoA ligase  hexadecanoate (FACOAL160), EC 6.2.1.3
   ATP + CoA + Hexadecanoate (n-C16:0) → AMP + Palmitoyl-CoA (n-C16:0CoA) + Diphosphate  (cytosol)
   Genes: PNJCJDOM_01639 or PNJCJDOM_02040 or PNJCJDOM_04256 or PNJCJDOM_05628

2. Fatty acid  CoA ligase  hexadecenoate (FACOAL161)
   ATP + CoA + Hexadecenoate (n-C16:1) → AMP + Hexadecenoyl-CoA (n-C16:1CoA) + Diphosphate  (cytosol)
   Genes: PNJCJDOM_01639 or PNJCJDOM_02040 or PNJCJDOM_04256 or PNJCJDOM_05628

3. Fatty acid  CoA ligase  octadecenoate (FACOAL181)
   ATP + CoA + Octadecenoate (n-C18:1) → AMP + Octadecenoyl-CoA (n-C18:1CoA) + Diphosphate  (cytosol)
   Genes: PNJCJDOM_01639 or PNJCJDOM_02040 or PNJCJDOM_04256 or PNJCJDOM_05628

Genes: PNJCJDOM_01639, PNJCJDOM_02040, PNJCJDOM_04256, PNJCJDOM_05628